Model Exported from COBRA Toolbox (emilpaulitz/PCM): glycerolipid metabolism
Organism: an organism or community that the file does not name
5 reactions and 8 genes.

1. glycerol:NAD+ oxidoreductase, EC 1.1.1.21, 1.1.1.72
   NAD+ + Glycerol => NADH + H+, proton + D-Glyceraldehyde  (chloroplast)
   Genes: GRMZM2G059314_T07.CDS or GRMZM2G059314_T01.CDS or GRMZM2G059314_T05.CDS or GRMZM2G059314_T02.CDS
   Rhea 30027, 30028; KEGG R01036; MetaNetX MNXR95709
   Note: Evidence and GPR from Uniprot or BRENDA

2. UDP-sulfoquinovose synthase, EC 3.13.1.1
   UDP-Glucose + H+, proton + Sulfite => H2O, water + UDP-6-sulfoquinovose  (chloroplast)
   Genes: ATBay_0_4G40040
   Rhea 13197, 13198; KEGG R05775; MetaNetX MNXR190084

3. D-glyceraldehyde:NAD+ oxidoreductase, EC 1.2.1.3
   H2O, water + NAD+ + D-Glyceraldehyde => NADH + 2 H+, proton + Glycerate  (chloroplast)
   Genes: At4g34240
   Rhea 30783, 30784; KEGG R01752; MetaNetX MNXR100310
   Note: Imported from aragem model, gpr from Uniprot

4. ATP:glycerol 3-phosphotransferase, EC 2.7.1.30
   Adenosine 5-triphosphate + Glycerol <=> Adenosine 5-diphosphate + H+, proton + sn-Glycerol 3-phosphate  (chloroplast)
   Genes: Potri.009G122300 or Potri.003G030900
   Rhea 21644, 21645; KEGG R00847; MetaNetX MNXR100348
   Note: Evidence and GPR from Uniprot or BRENDA

5. glycerol:NADP+ oxidoreductase, EC 1.1.1.2, 1.1.1.21, 1.1.1.372, 1.1.1.72
   NADP+ + Glycerol => NADPH + H+, proton + D-Glyceraldehyde  (chloroplast)
   Genes: GRMZM2G059314_T07.CDS or GRMZM2G059314_T01.CDS or GRMZM2G059314_T05.CDS or GRMZM2G059314_T02.CDS
   Rhea 23592, 23593; KEGG R01041; MetaNetX MNXR95711
   Note: Evidence and GPR from Uniprot or BRENDA

Genes: ATBay_0_4G40040, At4g34240, GRMZM2G059314_T07.CDS, GRMZM2G059314_T01.CDS, GRMZM2G059314_T05.CDS, GRMZM2G059314_T02.CDS, Potri.009G122300, Potri.003G030900